A KEGG organism pathway
Organism: Chlamydia psittaci WC (Prokaryotes > Bacteria > Chlamydiota > Chlamydia)
Genes are placed on KEGG's reference pathway by orthology. The organism may not use every step.

Reaction sequence 1
1. Glycerone phosphate <=> D-Glyceraldehyde 3-phosphate. D-Glyceraldehyde 3-phosphate <=> Glycerone phosphate (R01015, EC 5.3.1.1). Catalysed by triosephosphate isomerase (TIM): tpiA (B603_0346).
2. D-Glyceraldehyde 3-phosphate <=> 3-Phospho-D-glyceroyl phosphate. D-Glyceraldehyde 3-phosphate + Orthophosphate + NAD+ <=> 3-Phospho-D-glyceroyl phosphate + NADH + H+ (R01061, EC 1.2.1.12). Catalysed by glyceraldehyde 3-phosphate dehydrogenase (phosphorylating): gap (B603_0132).
3. 3-Phospho-D-glyceroyl phosphate <=> 3-Phospho-D-glycerate. ATP + 3-Phospho-D-glycerate <=> ADP + 3-Phospho-D-glyceroyl phosphate (R01512, EC 2.7.2.3). Catalysed by phosphoglycerate kinase: pgk (B603_0075).
4. 3-Phospho-D-glycerate <=> 2-Phospho-D-glycerate. 2-Phospho-D-glycerate <=> 3-Phospho-D-glycerate (R01518, EC 5.4.2.11). Catalysed by 2,3-bisphosphoglycerate-dependent phosphoglycerate mutase: gpm1 (B603_0974).
5. 2-Phospho-D-glycerate <=> Phosphoenolpyruvate. 2-Phospho-D-glycerate <=> Phosphoenolpyruvate + H2O (R00658, EC 4.2.1.11). Catalysed by enolase 1/2/3: eno (B603_1039).
6. Phosphoenolpyruvate => Pyruvate. ATP + Pyruvate <=> ADP + Phosphoenolpyruvate (R00200, EC 2.7.1.40). Catalysed by pyruvate kinase: pyk (B603_0730).

Reaction sequence 2
1. Pyruvate + Thiamin diphosphate => 2-(alpha-Hydroxyethyl)thiamine diphosphate. Pyruvate + Thiamin diphosphate <=> 2-(alpha-Hydroxyethyl)thiamine diphosphate + CO2 (R00014, EC 1.2.4.1). Catalysed by pyruvate dehydrogenase E1 component subunit alpha: pdhA (B603_0529); pyruvate dehydrogenase E1 component subunit beta: pdhB (B603_0528).
2. 2-(alpha-Hydroxyethyl)thiamine diphosphate + Enzyme N6-(lipoyl)lysine <=> [Dihydrolipoyllysine-residue acetyltransferase] S-acetyldihydrolipoyllysine + Thiamin diphosphate (R03270, EC 1.2.4.1). Catalysed by pyruvate dehydrogenase E1 component subunit alpha: pdhA; pyruvate dehydrogenase E1 component subunit beta: pdhB.
3. [Dihydrolipoyllysine-residue acetyltransferase] S-acetyldihydrolipoyllysine <=> Acetyl-CoA + Enzyme N6-(dihydrolipoyl)lysine. Acetyl-CoA + Enzyme N6-(dihydrolipoyl)lysine <=> CoA + [Dihydrolipoyllysine-residue acetyltransferase] S-acetyldihydrolipoyllysine (R02569, EC 2.3.1.12). Catalysed by pyruvate dehydrogenase E2 component (dihydrolipoyllysine-residue acetyltransferase): B603_0527.
Alternative to steps 1-3: Pyruvate => Acetyl-CoA. Pyruvate + CoA + NAD+ <=> Acetyl-CoA + CO2 + NADH + H+ (R00209, EC 1.2.1.104). Catalysed by pyruvate dehydrogenase E1 component subunit alpha: pdhA; pyruvate dehydrogenase E1 component subunit beta: pdhB; dihydrolipoyl dehydrogenase: lpdA (B603_1007); pyruvate dehydrogenase E2 component (dihydrolipoyllysine-residue acetyltransferase): B603_0527.
4. Enzyme N6-(dihydrolipoyl)lysine <=> Enzyme N6-(lipoyl)lysine. Enzyme N6-(dihydrolipoyl)lysine + NAD+ <=> Enzyme N6-(lipoyl)lysine + NADH + H+ (R07618, EC 1.8.1.4). Catalysed by dihydrolipoyl dehydrogenase: lpdA.

Reaction sequence 3 (genes listed for only part of it)
1. alpha-D-Glucose => alpha-D-Glucose 6-phosphate. Reaction R01786 or R02189 or R09085. No gene is listed for this step.
2. alpha-D-Glucose 6-phosphate <=> D-Fructose 6-phosphate (R13199, EC 5.3.1.9). Catalysed by glucose-6-phosphate isomerase: B603_0791.
3. D-Fructose 6-phosphate => D-Fructose 1,6-bisphosphate. ATP + D-Fructose 6-phosphate <=> ADP + D-Fructose 1,6-bisphosphate (R00756, EC 2.7.1.11). Catalysed by 6-phosphofructokinase 1: B603_0658.
4. D-Fructose 1,6-bisphosphate <=> Glycerone phosphate + D-Glyceraldehyde 3-phosphate (R01068, EC 4.1.2.13). Catalysed by fructose-bisphosphate aldolase, class I: B603_0551.
5. Glycerone phosphate <=> D-Glyceraldehyde 3-phosphate. Reaction R01015 (tpiA), as in step 1 of reaction sequence 1.
6. D-Glyceraldehyde 3-phosphate <=> 3-Phospho-D-glyceroyl phosphate. Reaction R01061 (gap), as in step 2 of reaction sequence 1.
7. 3-Phospho-D-glyceroyl phosphate <=> 3-Phospho-D-glycerate. Reaction R01512 (pgk), as in step 3 of reaction sequence 1.
8. 3-Phospho-D-glycerate <=> 2-Phospho-D-glycerate. Reaction R01518 (gpm1), as in step 4 of reaction sequence 1.
9. 2-Phospho-D-glycerate <=> Phosphoenolpyruvate. Reaction R00658 (eno), as in step 5 of reaction sequence 1.
10. Phosphoenolpyruvate => Pyruvate. Reaction R00200 (pyk), as in step 6 of reaction sequence 1.

Reaction sequence 4 (genes listed for only part of it)
1. Oxaloacetate => Phosphoenolpyruvate. GTP + Oxaloacetate <=> GDP + Phosphoenolpyruvate + CO2 (R00431, EC 4.1.1.32). Catalysed by phosphoenolpyruvate carboxykinase (GTP): B603_0988. Alternatively: ITP + Oxaloacetate <=> IDP + Phosphoenolpyruvate + CO2 (R00726, EC 4.1.1.32). Catalysed by phosphoenolpyruvate carboxykinase (GTP): B603_0988.
2. Phosphoenolpyruvate <=> 2-Phospho-D-glycerate. Reaction R00658 (eno), as in step 5 of reaction sequence 1.
3. 2-Phospho-D-glycerate <=> 3-Phospho-D-glycerate. Reaction R01518 (gpm1), as in step 4 of reaction sequence 1.
4. 3-Phospho-D-glycerate <=> 3-Phospho-D-glyceroyl phosphate. Reaction R01512 (pgk), as in step 3 of reaction sequence 1.
5. 3-Phospho-D-glyceroyl phosphate <=> D-Glyceraldehyde 3-phosphate. Reaction R01061 (gap), as in step 2 of reaction sequence 1.
6. D-Glyceraldehyde 3-phosphate <=> Glycerone phosphate. Reaction R01015 (tpiA), as in step 1 of reaction sequence 1.
7. Glycerone phosphate + D-Glyceraldehyde 3-phosphate <=> D-Fructose 1,6-bisphosphate. Reaction R01068 (B603_0551), as in step 4 of reaction sequence 3.
8. D-Fructose 1,6-bisphosphate => D-Fructose 6-phosphate. Reaction R00762. No gene is listed for this step.

Further reactions
alpha-D-Glucose 6-phosphate <=> beta-D-Glucose 6-phosphate (R02739, EC 5.3.1.9). Catalysed by glucose-6-phosphate isomerase: B603_0791.
alpha-D-Glucose 6-phosphate <=> beta-D-Fructose 6-phosphate (R02740, EC 5.3.1.9). Catalysed by glucose-6-phosphate isomerase: B603_0791.
D-Fructose 6-phosphate <=> D-Fructose 1,6-bisphosphate. Diphosphate + D-Fructose 6-phosphate <=> Orthophosphate + D-Fructose 1,6-bisphosphate (R00764, EC 2.7.1.90). Catalysed by diphosphate-dependent phosphofructokinase: B603_0660.

This pathway is Glycolysis / Gluconeogenesis - Chlamydia psittaci WC.
KEGG pathway cpsw00010
Class: Metabolism > Carbohydrate metabolism

Glycolysis is the process of converting glucose into pyruvate and generating small amounts of ATP (energy) and NADH (reducing power). It is a central pathway that produces important precursor metabolites: six-carbon compounds of glucose-6P and fructose-6P and three-carbon compounds of glycerone-P, glyceraldehyde-3P, glycerate-3P, phosphoenolpyruvate, and pyruvate. Acetyl-CoA, another important precursor metabolite, is produced by oxidative decarboxylation of pyruvate. When the enzyme genes of this pathway are examined in completely sequenced genomes, the reaction steps of three-carbon compounds from glycerone-P to pyruvate form a conserved core module, which is found in almost all organisms and which sometimes contains operon structures in bacterial genomes. Gluconeogenesis is a synthesis pathway of glucose from noncarbohydrate precursors. It is essentially a reversal of glycolysis with minor variations of alternative paths.

Modules complete in this genome
Glycolysis, core module involving three-carbon compounds (M00002)
Pyruvate oxidation, pyruvate => acetyl-CoA (M00307)
